Amino Sugar and Nucleotide Sugar Metabolism III (SMP0437468)

Organism: Prevotella brevis ATCC 19188
Category: Metabolite Pathway / Metabolic
Propagated by homology from SMP0000914

Summary:
The synthesis of amino sugars and nucleotide sugars starts with the phosphorylation of N-Acetylmuramic acid (MurNac) through its transport from the periplasmic space to the cytoplasm. Once in the cytoplasm, MurNac and water undergo a reversible reaction catalyzed by N-acetylmuramic acid 6-phosphate etherase, producing a D-lactic acid and N-Acetyl-D-Glucosamine 6-phosphate. This latter compound can also be introduced into the cytoplasm through a phosphorylating PTS permase in the inner membrane that allows for the transport of N-Acetyl-D-glucosamine from the periplasmic space. N-Acetyl-D-Glucosamine 6-phosphate can also be obtained from chitin dependent reactions. Chitin is hydrated through a bifunctional chitinase to produce chitobiose. This in turn gets hydrated by a beta-hexosaminidase to produce N-acetyl-D-glucosamine. The latter undergoes an atp dependent phosphorylation leading to the production of N-Acetyl-D-Glucosamine 6-phosphate. N-Acetyl-D-Glucosamine 6-phosphate is then be deacetylated in order to produce Glucosamine 6-phosphate through a N-acetylglucosamine-6-phosphate deacetylase. This compound can either be isomerized or deaminated into Beta-D-fructofuranose 6-phosphate through a glucosamine-fructose-6-phosphate aminotransferase and a glucosamine-6-phosphate deaminase respectively. Glucosamine 6-phosphate undergoes a reversible reaction to glucosamine 1 phosphate through a phosphoglucosamine mutase. This compound is then acetylated through a bifunctional protein glmU to produce a N-Acetyl glucosamine 1-phosphate. N-Acetyl glucosamine 1-phosphate enters the nucleotide sugar synthesis by reacting with UTP and hydrogen ion through a bifunctional protein glmU releasing pyrophosphate and a Uridine diphosphate-N-acetylglucosamine.This compound can either be isomerized into a UDP-N-acetyl-D-mannosamine or undergo a reaction with phosphoenolpyruvic acid through UDP-N-acetylglucosamine 1-carboxyvinyltransferase releasing a phosphate and a UDP-N-Acetyl-alpha-D-glucosamine-enolpyruvate. UDP-N-acetyl-D-mannosamine undergoes a NAD dependent dehydrogenation through a UDP-N-acetyl-D-mannosamine dehydrogenase, releasing NADH, a hydrogen ion and a UDP-N-Acetyl-alpha-D-mannosaminuronate, This compound is then used in the production of enterobacterial common antigens. UDP-N-Acetyl-alpha-D-glucosamine-enolpyruvate is reduced through a NADPH dependent UDP-N-acetylenolpyruvoylglucosamine reductase, releasing a NADP and a UDP-N-acetyl-alpha-D-muramate. This compound is involved in the D-glutamine and D-glutamate metabolism.